One subsystem of SRR9206279.asm1 (Gibbons-Lab/2021_microbiome_course_data), a genome-scale metabolic model of an organism or community that the file does not name: 19 reactions and 27 genes.
The model file names no subsystems; reactions are grouped by the subsystem or pathway that their identifiers have in BiGG, VMH, KEGG or MetaCyc, so a group may be only a fragment of its pathway.

1. AADb
   Acetate + ATP <=> Acetyl-adenylate + Diphosphate  (cytosol)
   Genes: k141_32_89 or k141_42_257

2. AADa
   Acetyl-adenylate + CoA <=> Acetyl-CoA + AMP  (cytosol)
   Genes: k141_32_89 or k141_42_257

3. Acetaldehyde dehydrogenase (acetylating), EC 1.2.1.10
   Acetaldehyde + CoA + NAD+ <=> Acetyl-CoA + H+ + NADH  (cytosol)
   Genes: k141_42_21
   Rhea 23288, 23289; KEGG R00228; MetaNetX MNXR95210

4. Phosphotransacetylase, EC 2.3.1.8
   Acetyl-CoA + Phosphate <=> Acetyl phosphate + CoA  (cytosol)
   Genes: k141_27_290 or k141_42_222
   Rhea 19521, 19522; KEGG R00230; MetaNetX MNXR103319

5. Acetate kinase, EC 2.7.2.1, 2.7.2.15
   Acetate + ATP <=> Acetyl phosphate + ADP  (cytosol)
   Genes: k141_14_466 or k141_42_223
   Rhea 11352, 11353; KEGG R00315; MetaNetX MNXR95269

6. Succinyl-CoA:acetate CoA transferase, EC 2.8.3.18
   Acetate + Succinyl-CoA <=> Acetyl-CoA + Succinate  (cytosol)
   Genes: k141_8_77
   Rhea 35711, 35712; KEGG R10343; MetaNetX MNXR104636

7. 2-alpha-Hydroxyethylthiamine diphosphate lipoamide
   Hydroxy ethyl Thiamin diphosphate + Lipoamide <=> S-Acetyldihydrolipoamide + Thiamine diphosphate  (cytosol)
   Genes: k141_37_69

8. Acetyl-CoA synthetase, EC 6.2.1.1
   Acetate + ATP + CoA => Acetyl-CoA + AMP + Diphosphate  (cytosol)
   Genes: k141_32_89 or k141_42_257
   Rhea 23176, 23177; KEGG R00235; MetaNetX MNXR95413

9. Alcohol dehydrogenase (L-lactaldehyde), EC 1.1.1.21, 1.1.1.6, 1.1.1.78
   L-Lactaldehyde + NAD+ <=> H+ + Methylglyoxal + NADH  (cytosol)
   Genes: k141_14_387 or k141_32_174
   KEGG R02531, R10715; MetaNetX MNXR95715

10. Aldose reductase (acetol)
   Acetol cytosol + H+ + NADPH => (S)-Propane-1,2-diol + NADP+  (cytosol)
   Genes: k141_14_371 or k141_42_538 or k141_47_21
   MetaNetX MNXR95789

11. D-lactate dehydrogenase, EC 1.1.1.28
   D-Lactate + NAD+ <=> H+ + NADH + Pyruvate  (cytosol)
   Genes: k141_32_63
   Rhea 16369, 16370; KEGG R00704; MetaNetX MNXR101037

12. Pyruvate formate lyase, EC 2.3.1.54
   CoA + Pyruvate => Acetyl-CoA + Formate  (cytosol)
   Genes: k141_16_49 or k141_16_50 or k141_32_128 or (k141_16_49 and k141_16_50) or (k141_32_128 and k141_32_129)
   Rhea 11844, 11845; KEGG R00212; MetaNetX MNXR102514

13. Pyruvate flavodoxin oxidoreductase, EC 1.2.7.-, 1.2.7.1
   CoA + Flavodoxin (oxidized) - obsolete + H+ + Pyruvate => Acetyl-CoA + CO2 + Flavodoxin (reduced) - obsolete  (cytosol)
   Genes: (k141_33_35 and k141_37_70) or (k141_33_35 and k141_5_62)
   KEGG R10866; MetaNetX MNXR102515

14. L LACD
   2 Ferricytochrome c C42H52FeN8O6S2 + L-Lactate => 2 Ferrocytochrome c C42H53FeN8O6S2 + Pyruvate  (cytosol)
   MetaNetX MNXR101095

15. Sodium transport out via ABC system, EC 3.6.3.15, 3.6.3.7
   ATP [cytosol] + H2O [cytosol] + Sodium [cytosol] => ADP [cytosol] + H+ [cytosol] + Sodium [extracellular space] + Phosphate [cytosol]
   Genes: k141_5_104 or (k141_5_3 and k141_5_4)
   Rhea 14633, 14634; MetaNetX MNXR101802

16. Oxaloacetate decarboxylase, EC 1.1.1.38, 1.1.1.40, 4.1.1.3
   H+ + Oxaloacetate => CO2 + Pyruvate  (cytosol)
   Genes: k141_17_368 or k141_27_290
   Rhea 15641, 15642; KEGG R00217; MetaNetX MNXR102097

17. Oxaloacetate decarboxylase sodium pump
   H+ [cytosol] + 2 Sodium [cytosol] + Oxaloacetate [cytosol] => CO2 [cytosol] + 2 Sodium [periplasm] + Pyruvate [cytosol]
   Genes: k141_17_368 and k141_27_357
   MetaNetX MNXR102098

18. Alcohol dehydrogenase  reverse rxn  acetaldehyde   ethanol, EC 1.1.1.1, 1.1.1.71
   Acetaldehyde + H+ + NADH <=> Ethanol + NAD+  (cytosol)
   Genes: k141_42_21
   Rhea 25290, 25291; KEGG R00754; MetaNetX MNXR95725

19. Alcohol dehydrogenase (ethanol), EC 1.1.1.1, 1.1.1.71
   Ethanol + NAD+ <=> Acetaldehyde + H+ + NADH  (cytosol)
   Genes: k141_32_174 or k141_42_21
   Rhea 25290, 25291; KEGG R00754; MetaNetX MNXR95725

Genes: k141_32_89, k141_42_257, k141_42_21, k141_14_466, k141_42_223, k141_37_69, k141_14_387, k141_32_174, k141_14_371, k141_42_538, k141_47_21, k141_32_63, k141_5_104, k141_5_3, k141_5_4, k141_17_368, k141_27_290, k141_27_357, k141_16_49, k141_16_50, k141_32_128, k141_32_129, k141_33_35, k141_37_70, k141_5_62, k141_42_222, k141_8_77

Subsystem: Pyruvate metabolism